Pathway: Biosynthesis of secondary metabolites - Luteimonas fraxinea (part 1 of 2)
KEGG pathway lfx01110
Organism: Luteimonas fraxinea (Prokaryotes > Bacteria > other Gammaproteobacteria > Luteimonas)
Derived from the reference map by orthology, which does not show that the pathway is active here.
Class: Pathway map

Valine/isoleucine biosynthesis, pyruvate => valine / 2-oxobutanoate => isoleucine (module M00019, complete in this genome)
1. Pyruvate <=> (S)-2-Acetolactate. (S)-2-Acetolactate + CO2 <=> 2 Pyruvate (R00226, EC 2.2.1.6). Catalysed by acetolactate synthase I/II/III large subunit: ilvG (LU699_10615), LU699_15910; acetolactate synthase II small subunit: LU699_10610.
2. (S)-2-Acetolactate <=> 3-Hydroxy-3-methyl-2-oxobutanoic acid (R05071, EC 1.1.1.86). Catalysed by ketol-acid reductoisomerase: ilvC (LU699_10620).
3. 3-Hydroxy-3-methyl-2-oxobutanoic acid <=> (R)-2,3-Dihydroxy-3-methylbutanoate. (R)-2,3-Dihydroxy-3-methylbutanoate + NADP+ <=> 3-Hydroxy-3-methyl-2-oxobutanoic acid + NADPH + H+ (R04440, EC 1.1.1.86). Catalysed by ketol-acid reductoisomerase: ilvC.
Alternative to steps 2-3: (S)-2-Acetolactate => (R)-2,3-Dihydroxy-3-methylbutanoate. (R)-2,3-Dihydroxy-3-methylbutanoate + NADP+ <=> (S)-2-Acetolactate + NADPH + H+ (R04439, EC 1.1.1.86). Catalysed by ketol-acid reductoisomerase: ilvC.
4. (R)-2,3-Dihydroxy-3-methylbutanoate <=> 3-Methyl-2-oxobutanoic acid. (R)-2,3-Dihydroxy-3-methylbutanoate <=> 3-Methyl-2-oxobutanoic acid + H2O (R04441, EC 4.2.1.9). Catalysed by dihydroxy-acid dehydratase: ilvD (LU699_10575).
5. 3-Methyl-2-oxobutanoic acid <=> L-Valine. L-Valine + 2-Oxoglutarate <=> 3-Methyl-2-oxobutanoic acid + L-Glutamate (R01214, EC 2.6.1.42). Catalysed by branched-chain amino acid aminotransferase: LU699_10605, LU699_17775.
6. New starting compound: 2-Oxobutanoate <=> (S)-2-Aceto-2-hydroxybutanoate. Pyruvate + 2-Oxobutanoate <=> (S)-2-Aceto-2-hydroxybutanoate + CO2 (R08648, EC 2.2.1.6). Catalysed by acetolactate synthase I/II/III large subunit: ilvG, LU699_15910; acetolactate synthase II small subunit: LU699_10610.
7. (S)-2-Aceto-2-hydroxybutanoate <=> (R)-3-Hydroxy-3-methyl-2-oxopentanoate (R05069, EC 1.1.1.86). Catalysed by ketol-acid reductoisomerase: ilvC.
8. (R)-3-Hydroxy-3-methyl-2-oxopentanoate <=> (R)-2,3-Dihydroxy-3-methylpentanoate. (R)-2,3-Dihydroxy-3-methylpentanoate + NADP+ <=> (R)-3-Hydroxy-3-methyl-2-oxopentanoate + NADPH + H+ (R05068, EC 1.1.1.86). Catalysed by ketol-acid reductoisomerase: ilvC.
9. (R)-2,3-Dihydroxy-3-methylpentanoate <=> (S)-3-Methyl-2-oxopentanoic acid. (R)-2,3-Dihydroxy-3-methylpentanoate <=> (S)-3-Methyl-2-oxopentanoic acid + H2O (R05070, EC 4.2.1.9). Catalysed by dihydroxy-acid dehydratase: ilvD.
10. (S)-3-Methyl-2-oxopentanoic acid <=> L-Isoleucine. L-Isoleucine + 2-Oxoglutarate <=> (S)-3-Methyl-2-oxopentanoic acid + L-Glutamate (R02199, EC 2.6.1.42). Catalysed by branched-chain amino acid aminotransferase: LU699_10605, LU699_17775.

Histidine biosynthesis, PRPP => histidine (module M00026, complete in this genome)
1. 5-Phospho-alpha-D-ribose 1-diphosphate <=> 1-(5-Phospho-D-ribosyl)-ATP. 1-(5-Phospho-D-ribosyl)-ATP + Diphosphate <=> ATP + 5-Phospho-alpha-D-ribose 1-diphosphate (R01071, EC 2.4.2.17). Catalysed by ATP phosphoribosyltransferase: hisG (LU699_15845).
2. 1-(5-Phospho-D-ribosyl)-ATP <=> Phosphoribosyl-AMP. 1-(5-Phospho-D-ribosyl)-ATP + H2O <=> Phosphoribosyl-AMP + Diphosphate (R04035, EC 3.6.1.31). Catalysed by phosphoribosyl-AMP cyclohydrolase / phosphoribosyl-ATP pyrophosphohydrolase: hisIE (LU699_15880).
3. Phosphoribosyl-AMP <=> 5-(5-Phospho-D-ribosylaminoformimino)-1-(5-phosphoribosyl)-imidazole-4-carboxamide. Phosphoribosyl-AMP + H2O <=> 5-(5-Phospho-D-ribosylaminoformimino)-1-(5-phosphoribosyl)-imidazole-4-carboxamide (R04037, EC 3.5.4.19). Catalysed by phosphoribosyl-AMP cyclohydrolase / phosphoribosyl-ATP pyrophosphohydrolase: hisIE.
4. 5-(5-Phospho-D-ribosylaminoformimino)-1-(5-phosphoribosyl)-imidazole-4-carboxamide <=> N-(5'-Phospho-D-1'-ribulosylformimino)-5-amino-1-(5''-phospho-D-ribosyl)-4-imidazolecarboxamide (R04640, EC 5.3.1.16). Catalysed by phosphoribosylformimino-5-aminoimidazole carboxamide ribotide isomerase: hisA (LU699_15870).
5. N-(5'-Phospho-D-1'-ribulosylformimino)-5-amino-1-(5''-phospho-D-ribosyl)-4-imidazolecarboxamide <=> D-erythro-1-(Imidazol-4-yl)glycerol 3-phosphate. N-(5'-Phospho-D-1'-ribulosylformimino)-5-amino-1-(5''-phospho-D-ribosyl)-4-imidazolecarboxamide + L-Glutamine <=> D-erythro-1-(Imidazol-4-yl)glycerol 3-phosphate + 1-(5'-Phosphoribosyl)-5-amino-4-imidazolecarboxamide + L-Glutamate (R04558, EC 4.3.2.10). Catalysed by imidazole glycerol-phosphate synthase subunit HisF: hisF (LU699_15875); imidazole glycerol-phosphate synthase subunit HisH: hisH (LU699_15865).
6. D-erythro-1-(Imidazol-4-yl)glycerol 3-phosphate <=> 3-(Imidazol-4-yl)-2-oxopropyl phosphate. D-erythro-1-(Imidazol-4-yl)glycerol 3-phosphate <=> 3-(Imidazol-4-yl)-2-oxopropyl phosphate + H2O (R03457, EC 4.2.1.19). Catalysed by imidazoleglycerol-phosphate dehydratase / histidinol-phosphatase: hisB (LU699_15860).
7. 3-(Imidazol-4-yl)-2-oxopropyl phosphate <=> L-Histidinol phosphate. L-Histidinol phosphate + 2-Oxoglutarate <=> 3-(Imidazol-4-yl)-2-oxopropyl phosphate + L-Glutamate (R03243, EC 2.6.1.9). Catalysed by histidinol-phosphate aminotransferase: hisC (LU699_15855).
8. L-Histidinol phosphate <=> L-Histidinol. L-Histidinol phosphate + H2O <=> L-Histidinol + Orthophosphate (R03013, EC 3.1.3.15). Catalysed by imidazoleglycerol-phosphate dehydratase / histidinol-phosphatase: hisB.
9. L-Histidinol <=> L-Histidinal. L-Histidinol + NAD+ <=> L-Histidinal + NADH + H+ (R03012, EC 1.1.1.23). Catalysed by histidinol dehydrogenase: hisD (LU699_15850).
10. L-Histidinal <=> L-Histidine. L-Histidinal + H2O + NAD+ <=> L-Histidine + NADH + H+ (R01163, EC 1.1.1.23). Catalysed by histidinol dehydrogenase: hisD.

Riboflavin biosynthesis, plants and bacteria, GTP => riboflavin/FMN/FAD (module M00125, complete in this genome)
1. GTP <=> 2,5-Diamino-6-(5-phospho-D-ribosylamino)pyrimidin-4(3H)-one. GTP + 4 H2O <=> Formate + 2,5-Diamino-6-(5-phospho-D-ribosylamino)pyrimidin-4(3H)-one + 2 Orthophosphate (R00425, EC 3.5.4.25). Catalysed by 3,4-dihydroxy 2-butanone 4-phosphate synthase / GTP cyclohydrolase II: ribB (LU699_04820).
2. 2,5-Diamino-6-(5-phospho-D-ribosylamino)pyrimidin-4(3H)-one <=> 5-Amino-6-(5'-phosphoribosylamino)uracil. 2,5-Diamino-6-(5-phospho-D-ribosylamino)pyrimidin-4(3H)-one + H2O <=> 5-Amino-6-(5'-phosphoribosylamino)uracil + Ammonia (R03459, EC 3.5.4.26). Catalysed by diaminohydroxyphosphoribosylaminopyrimidine deaminase / 5-amino-6-(5-phosphoribosylamino)uracil reductase: ribD (LU699_04835).
3. 5-Amino-6-(5'-phosphoribosylamino)uracil <=> 5-Amino-6-(5'-phospho-D-ribitylamino)uracil. 5-Amino-6-(5'-phospho-D-ribitylamino)uracil + NADP+ <=> 5-Amino-6-(5'-phosphoribosylamino)uracil + NADPH + H+ (R03458, EC 1.1.1.193). Catalysed by diaminohydroxyphosphoribosylaminopyrimidine deaminase / 5-amino-6-(5-phosphoribosylamino)uracil reductase: ribD.
4. 5-Amino-6-(5'-phospho-D-ribitylamino)uracil <=> 5-Amino-6-(1-D-ribitylamino)uracil. 5-Amino-6-(5'-phospho-D-ribitylamino)uracil + H2O <=> 5-Amino-6-(1-D-ribitylamino)uracil + Orthophosphate (R07280, EC 3.1.3.104). Catalysed by FMN hydrolase / 5-amino-6-(5-phospho-D-ribitylamino)uracil phosphatase: LU699_05515.
5. New starting compound: D-Ribulose 5-phosphate <=> L-3,4-Dihydroxybutan-2-one 4-phosphate. D-Ribulose 5-phosphate <=> L-3,4-Dihydroxybutan-2-one 4-phosphate + Formate (R07281, EC 4.1.99.12). Catalysed by 3,4-dihydroxy 2-butanone 4-phosphate synthase / GTP cyclohydrolase II: ribB.
6. 5-Amino-6-(1-D-ribitylamino)uracil + L-3,4-Dihydroxybutan-2-one 4-phosphate <=> 6,7-Dimethyl-8-(D-ribityl)lumazine. 5-Amino-6-(1-D-ribitylamino)uracil + L-3,4-Dihydroxybutan-2-one 4-phosphate <=> 6,7-Dimethyl-8-(D-ribityl)lumazine + 2 H2O + Orthophosphate (R04457, EC 2.5.1.78). Catalysed by 6,7-dimethyl-8-ribityllumazine synthase: ribH (LU699_04815).
7. 6,7-Dimethyl-8-(D-ribityl)lumazine <=> Riboflavin. 2 6,7-Dimethyl-8-(D-ribityl)lumazine <=> Riboflavin + 5-Amino-6-(1-D-ribitylamino)uracil (R00066, EC 2.5.1.9). Catalysed by riboflavin synthase: LU699_04825.
8. Riboflavin <=> FMN. ATP + Riboflavin <=> ADP + FMN (R00549, EC 2.7.1.26). Catalysed by riboflavin kinase / FMN adenylyltransferase: LU699_14895.
9. FMN <=> FAD. ATP + FMN <=> Diphosphate + FAD (R00161, EC 2.7.7.2). Catalysed by riboflavin kinase / FMN adenylyltransferase: LU699_14895.

Heme biosynthesis, plants and bacteria, glutamate => heme (module M00121, complete in this genome)
1. L-Glutamate <=> L-Glutamyl-tRNA(Glu). tRNA(Glu) + L-Glutamate + ATP <=> L-Glutamyl-tRNA(Glu) + Diphosphate + AMP (R05578, EC 6.1.1.17). Catalysed by glutamyl-tRNA synthetase: gltX (LU699_03430).
2. L-Glutamyl-tRNA(Glu) <=> (S)-4-Amino-5-oxopentanoate. L-Glutamyl-tRNA(Glu) + NADPH + H+ <=> (S)-4-Amino-5-oxopentanoate + tRNA(Glu) + NADP+ (R04109, EC 1.2.1.70). Catalysed by glutamyl-tRNA reductase: hemA (LU699_03900).
3. (S)-4-Amino-5-oxopentanoate <=> 5-Aminolevulinate. 5-Aminolevulinate <=> (S)-4-Amino-5-oxopentanoate (R02272, EC 5.4.3.8). Catalysed by glutamate-1-semialdehyde 2,1-aminomutase: hemL (LU699_10245).
4. 5-Aminolevulinate <=> Porphobilinogen. 2 5-Aminolevulinate <=> Porphobilinogen + 2 H2O (R00036, EC 4.2.1.24). Catalysed by porphobilinogen synthase: hemB (LU699_06490).
5. Porphobilinogen <=> Hydroxymethylbilane. 4 Porphobilinogen + H2O <=> Hydroxymethylbilane + 4 Ammonia (R00084, EC 2.5.1.61). Catalysed by hydroxymethylbilane synthase: hemC (LU699_11385).
6. Hydroxymethylbilane <=> Uroporphyrinogen III. Hydroxymethylbilane <=> Uroporphyrinogen III + H2O (R03165, EC 4.2.1.75). Catalysed by uroporphyrinogen-III synthase: LU699_07785.
7. Uroporphyrinogen III <=> Coproporphyrinogen III. Uroporphyrinogen III <=> Coproporphyrinogen III + 4 CO2 (R03197, EC 4.1.1.37). Catalysed by uroporphyrinogen decarboxylase: hemE (LU699_13630).
8. Coproporphyrinogen III <=> Protoporphyrinogen IX. Coproporphyrinogen III + Oxygen <=> Protoporphyrinogen IX + 2 CO2 + 2 H2O (R03220, EC 1.3.3.3). Catalysed by coproporphyrinogen III oxidase: hemF (LU699_06235).
9. Protoporphyrinogen IX => Protoporphyrin. Protoporphyrinogen IX + 3 Acceptor <=> Protoporphyrin + 3 Reduced acceptor (R12605, EC 1.3.99.-). Catalysed by protoporphyrinogen IX oxidase: LU699_02295, LU699_10410, LU699_14735.
10. Protoporphyrin <=> Heme. Protoporphyrin + Fe2+ <=> Heme + 2 H+ (R00310, EC 4.98.1.1). Catalysed by protoporphyrin/coproporphyrin ferrochelatase: hemH (LU699_09885).

Shikimate pathway, phosphoenolpyruvate + erythrose-4P => chorismate (module M00022, complete in this genome)
1. Phosphoenolpyruvate + D-Erythrose 4-phosphate <=> 2-Dehydro-3-deoxy-D-arabino-heptonate 7-phosphate. Phosphoenolpyruvate + D-Erythrose 4-phosphate + H2O <=> 2-Dehydro-3-deoxy-D-arabino-heptonate 7-phosphate + Orthophosphate (R01826, EC 2.5.1.54). Catalysed by 3-deoxy-7-phosphoheptulonate synthase: LU699_03630, LU699_05080.
2. 2-Dehydro-3-deoxy-D-arabino-heptonate 7-phosphate <=> 3-Dehydroquinate. 2-Dehydro-3-deoxy-D-arabino-heptonate 7-phosphate <=> 3-Dehydroquinate + Orthophosphate (R03083, EC 4.2.3.4). Catalysed by 3-dehydroquinate synthase: aroB (LU699_13640).
3. 3-Dehydroquinate <=> 3-Dehydroshikimate. 3-Dehydroquinate <=> 3-Dehydroshikimate + H2O (R03084, EC 4.2.1.10). Catalysed by 3-dehydroquinate dehydratase II: aroQ (LU699_05120).
4. 3-Dehydroshikimate <=> Shikimate. Shikimate + NADP+ <=> 3-Dehydroshikimate + NADPH + H+ (R02413, EC 1.1.1.25). Catalysed by shikimate dehydrogenase: aroE (LU699_06500).
5. Shikimate <=> Shikimate 3-phosphate. ATP + Shikimate <=> ADP + Shikimate 3-phosphate (R02412, EC 2.7.1.71). Catalysed by shikimate kinase: LU699_13645.
6. Shikimate 3-phosphate <=> 5-O-(1-Carboxyvinyl)-3-phosphoshikimate. Phosphoenolpyruvate + Shikimate 3-phosphate <=> Orthophosphate + 5-O-(1-Carboxyvinyl)-3-phosphoshikimate (R03460, EC 2.5.1.19). Catalysed by 3-phosphoshikimate 1-carboxyvinyltransferase: aroA (LU699_17050).
7. 5-O-(1-Carboxyvinyl)-3-phosphoshikimate <=> Chorismate. 5-O-(1-Carboxyvinyl)-3-phosphoshikimate <=> Chorismate + Orthophosphate (R01714, EC 4.2.3.5). Catalysed by chorismate synthase: aroC (LU699_14460).

Glyoxylate cycle (module M00012, complete in this genome)
1. Acetyl-CoA + Oxaloacetate <=> Citrate. Citrate + CoA <=> Acetyl-CoA + H2O + Oxaloacetate (R00351, EC 2.3.3.1, 2.3.3.5). Catalysed by citrate synthase: LU699_03580, LU699_04485; 2-methylcitrate synthase: prpC (LU699_03570).
2. Citrate <=> cis-Aconitate. Citrate <=> cis-Aconitate + H2O (R01325, EC 4.2.1.3). Catalysed by aconitate hydratase 2 / 2-methylisocitrate dehydratase: acnB (LU699_17445); aconitate hydratase A / 2-methylisocitrate dehydratase: acnA (LU699_17400).
3. cis-Aconitate <=> Isocitrate. Isocitrate <=> cis-Aconitate + H2O (R01900, EC 4.2.1.3). Catalysed by aconitate hydratase 2 / 2-methylisocitrate dehydratase: acnB; aconitate hydratase A / 2-methylisocitrate dehydratase: acnA.
4. Isocitrate <=> Glyoxylate. Isocitrate <=> Succinate + Glyoxylate (R00479, EC 4.1.3.1). Catalysed by isocitrate/methylisocitrate lyase: aceA (LU699_08330).
5. Acetyl-CoA + Glyoxylate <=> (S)-Malate. (S)-Malate + CoA <=> Acetyl-CoA + H2O + Glyoxylate (R00472, EC 2.3.3.9). Catalysed by malate synthase: aceB (LU699_08335).
6. (S)-Malate <=> Oxaloacetate. (S)-Malate + NAD+ <=> Oxaloacetate + NADH + H+ (R00342, EC 1.1.1.37). Catalysed by malate dehydrogenase: LU699_03590.

Threonine biosynthesis, aspartate => homoserine => threonine (module M00018, complete in this genome)
1. L-Aspartate <=> 4-Phospho-L-aspartate. ATP + L-Aspartate <=> ADP + 4-Phospho-L-aspartate (R00480, EC 2.7.2.4). Catalysed by bifunctional aspartokinase / homoserine dehydrogenase 1: thrA (LU699_10650); bifunctional diaminopimelate decarboxylase / aspartate kinase: LU699_02680.
2. 4-Phospho-L-aspartate <=> L-Aspartate 4-semialdehyde. L-Aspartate 4-semialdehyde + Orthophosphate + NADP+ <=> 4-Phospho-L-aspartate + NADPH + H+ (R02291, EC 1.2.1.11). Catalysed by aspartate-semialdehyde dehydrogenase: LU699_14470.
3. L-Aspartate 4-semialdehyde <=> L-Homoserine. L-Homoserine + NAD+ <=> L-Aspartate 4-semialdehyde + NADH + H+ (R01773, EC 1.1.1.3). Catalysed by homoserine dehydrogenase: LU699_13540; bifunctional aspartokinase / homoserine dehydrogenase 1: thrA. Alternatively: L-Homoserine + NADP+ <=> L-Aspartate 4-semialdehyde + NADPH + H+ (R01775, EC 1.1.1.3). Catalysed by homoserine dehydrogenase: LU699_13540; bifunctional aspartokinase / homoserine dehydrogenase 1: thrA.
4. L-Homoserine <=> O-Phospho-L-homoserine. ATP + L-Homoserine <=> ADP + O-Phospho-L-homoserine (R01771, EC 2.7.1.39). Catalysed by homoserine kinase: LU699_10645.
5. O-Phospho-L-homoserine <=> L-Threonine. O-Phospho-L-homoserine + H2O <=> L-Threonine + Orthophosphate (R01466, EC 4.2.3.1). Catalysed by threonine synthase: thrC (LU699_10640).

Pantothenate biosynthesis, valine/L-aspartate => pantothenate (module M00119, complete in this genome)
1. L-Valine <=> 3-Methyl-2-oxobutanoic acid. Reaction R01214 (LU699_10605, LU699_17775), as in step 5 of module M00019.
2. 3-Methyl-2-oxobutanoic acid <=> 2-Dehydropantoate. 5,10-Methylenetetrahydrofolate + 3-Methyl-2-oxobutanoic acid + H2O <=> Tetrahydrofolate + 2-Dehydropantoate (R01226, EC 2.1.2.11). Catalysed by 3-methyl-2-oxobutanoate hydroxymethyltransferase: panB (LU699_14310).
3. 2-Dehydropantoate <=> (R)-Pantoate. (R)-Pantoate + NADP+ <=> 2-Dehydropantoate + NADPH + H+ (R02472, EC 1.1.1.169). Catalysed by 2-dehydropantoate 2-reductase: panE (LU699_08775).
4. New starting compound: L-Aspartate <=> beta-Alanine. L-Aspartate <=> beta-Alanine + CO2 (R00489, EC 4.1.1.11). Catalysed by aspartate 1-decarboxylase: LU699_14320.
5. (R)-Pantoate + beta-Alanine <=> Pantothenate. ATP + (R)-Pantoate + beta-Alanine <=> AMP + Diphosphate + Pantothenate (R02473, EC 6.3.2.1). Catalysed by pantoate--beta-alanine ligase: panC (LU699_14315).

Leucine biosynthesis, 2-oxoisovalerate => 2-oxoisocaproate (module M00432, complete in this genome)
1. 3-Methyl-2-oxobutanoic acid + Acetyl-CoA <=> alpha-Isopropylmalate. alpha-Isopropylmalate + CoA <=> Acetyl-CoA + 3-Methyl-2-oxobutanoic acid + H2O (R01213, EC 2.3.3.13). Catalysed by 2-isopropylmalate synthase: LU699_10595.
2. alpha-Isopropylmalate <=> (2R,3S)-3-Isopropylmalate. alpha-Isopropylmalate <=> 2-Isopropylmaleate + H2O (R03968, EC 4.2.1.33). Catalysed by 3-isopropylmalate/(R)-2-methylmalate dehydratase large subunit: leuC (LU699_10590); 3-isopropylmalate/(R)-2-methylmalate dehydratase small subunit: leuD (LU699_10585). Then: (2R,3S)-3-Isopropylmalate <=> 2-Isopropylmaleate + H2O (R04001, EC 4.2.1.33). Catalysed by 3-isopropylmalate/(R)-2-methylmalate dehydratase large subunit: leuC; 3-isopropylmalate/(R)-2-methylmalate dehydratase small subunit: leuD.
3. (2R,3S)-3-Isopropylmalate => 4-Methyl-2-oxopentanoate. (2R,3S)-3-Isopropylmalate + NAD+ <=> (2S)-2-Isopropyl-3-oxosuccinate + NADH + H+ (R04426, EC 1.1.1.85). Catalysed by 3-isopropylmalate dehydrogenase: leuB (LU699_10580). Then: 4-Methyl-2-oxopentanoate + CO2 <=> (2S)-2-Isopropyl-3-oxosuccinate (R01652). Non-enzymatic.

dTDP-L-Rha biosynthesis, Glc-1P => dTDP-L-Rha (module M00793, complete in this genome)
1. D-Glucose 1-phosphate <=> dTDP-glucose. dTTP + D-Glucose 1-phosphate <=> Diphosphate + dTDP-glucose (R02328, EC 2.7.7.24). Catalysed by glucose-1-phosphate thymidylyltransferase: rfbA (LU699_11995).
2. dTDP-glucose <=> dTDP-4-oxo-6-deoxy-D-glucose. dTDP-glucose <=> dTDP-4-oxo-6-deoxy-D-glucose + H2O (R06513, EC 4.2.1.46). Catalysed by dTDP-glucose 4,6-dehydratase: rfbB (LU699_11990).
3. dTDP-4-oxo-6-deoxy-D-glucose <=> dTDP-4-dehydro-beta-L-rhamnose (R06514, EC 5.1.3.13). Catalysed by dTDP-4-dehydrorhamnose 3,5-epimerase: rfbC (LU699_12000).
4. dTDP-4-dehydro-beta-L-rhamnose <=> dTDP-L-rhamnose. dTDP-L-rhamnose + NADP+ <=> dTDP-4-dehydro-beta-L-rhamnose + NADPH + H+ (R02777, EC 1.1.1.133). Catalysed by dTDP-4-dehydrorhamnose reductase: rfbD (LU699_12005).

Phenylalanine biosynthesis, chorismate => phenylpyruvate => phenylalanine (module M00024, complete in this genome)
1. Chorismate <=> Prephenate (R01715, EC 5.4.99.5). Catalysed by chorismate mutase / prephenate dehydratase: pheA (LU699_17045).
2. Prephenate <=> Phenylpyruvate. Prephenate <=> Phenylpyruvate + H2O + CO2 (R01373, EC 4.2.1.51). Catalysed by chorismate mutase / prephenate dehydratase: pheA.
3. Phenylpyruvate <=> L-Phenylalanine. L-Phenylalanine + 2-Oxoglutarate <=> Phenylpyruvate + L-Glutamate (R00694, EC 2.6.1.1, 2.6.1.57, 2.6.1.9). Catalysed by aspartate aminotransferase: LU699_03595; histidinol-phosphate aminotransferase: hisC; aromatic-amino-acid transaminase: LU699_08975.

C5 isoprenoid biosynthesis, non-mevalonate pathway (module M00096, partly present)
1. D-Glyceraldehyde 3-phosphate + Pyruvate <=> 1-Deoxy-D-xylulose 5-phosphate. Pyruvate + D-Glyceraldehyde 3-phosphate <=> 1-Deoxy-D-xylulose 5-phosphate + CO2 (R05636, EC 2.2.1.7). Catalysed by 1-deoxy-D-xylulose-5-phosphate synthase: dxs (LU699_02840).
2. 1-Deoxy-D-xylulose 5-phosphate <=> 2-C-Methyl-D-erythritol 4-phosphate. 2-C-Methyl-D-erythritol 4-phosphate + NADP+ <=> 1-Deoxy-D-xylulose 5-phosphate + NADPH + H+ (R05688, EC 1.1.1.267). Catalysed by 1-deoxy-D-xylulose-5-phosphate reductoisomerase: dxr (LU699_02000).
3. 2-C-Methyl-D-erythritol 4-phosphate <=> 4-(Cytidine 5'-diphospho)-2-C-methyl-D-erythritol. 2-C-Methyl-D-erythritol 4-phosphate + CTP <=> 4-(Cytidine 5'-diphospho)-2-C-methyl-D-erythritol + Diphosphate (R05633, EC 2.7.7.60). Catalysed by 2-C-methyl-D-erythritol 4-phosphate cytidylyltransferase: ispD (LU699_14185).
4. 4-(Cytidine 5'-diphospho)-2-C-methyl-D-erythritol <=> 2-Phospho-4-(cytidine 5'-diphospho)-2-C-methyl-D-erythritol. 4-(Cytidine 5'-diphospho)-2-C-methyl-D-erythritol + ATP <=> 2-Phospho-4-(cytidine 5'-diphospho)-2-C-methyl-D-erythritol + ADP (R05634, EC 2.7.1.148). Catalysed by 4-diphosphocytidyl-2-C-methyl-D-erythritol kinase: ispE (LU699_03885).
5. 2-Phospho-4-(cytidine 5'-diphospho)-2-C-methyl-D-erythritol <=> 2-C-Methyl-D-erythritol 2,4-cyclodiphosphate. 2-Phospho-4-(cytidine 5'-diphospho)-2-C-methyl-D-erythritol <=> 2-C-Methyl-D-erythritol 2,4-cyclodiphosphate + CMP (R05637, EC 4.6.1.12). Catalysed by 2-C-methyl-D-erythritol 2,4-cyclodiphosphate synthase: ispF (LU699_14190).
6. 2-C-Methyl-D-erythritol 2,4-cyclodiphosphate <=> 1-Hydroxy-2-methyl-2-butenyl 4-diphosphate. 2-C-Methyl-D-erythritol 2,4-cyclodiphosphate + 2 Reduced ferredoxin <=> 1-Hydroxy-2-methyl-2-butenyl 4-diphosphate + H2O + 2 Oxidized ferredoxin (R08689, EC 1.17.7.1). Catalysed by (E)-4-hydroxy-3-methylbut-2-enyl-diphosphate synthase: ispG (LU699_15935). Alternatively: 1-Hydroxy-2-methyl-2-butenyl 4-diphosphate + H2O + Oxidized flavodoxin <=> 2-C-Methyl-D-erythritol 2,4-cyclodiphosphate + Reduced flavodoxin (R10859, EC 1.17.7.3). Catalysed by (E)-4-hydroxy-3-methylbut-2-enyl-diphosphate synthase: ispG.
7. 1-Hydroxy-2-methyl-2-butenyl 4-diphosphate <=> Isopentenyl diphosphate. 1-Hydroxy-2-methyl-2-butenyl 4-diphosphate + 2 Reduced ferredoxin + 2 H+ <=> Isopentenyl diphosphate + 2 Oxidized ferredoxin + H2O (R05884, EC 1.17.7.4). Catalysed by 4-hydroxy-3-methylbut-2-en-1-yl diphosphate reductase: ispH (LU699_14910).
8. Isopentenyl diphosphate <=> Dimethylallyl diphosphate. Reaction R01123. No gene is listed for this step.

Lysine biosynthesis, DAP aminotransferase pathway, aspartate => lysine (module M00527, partly present)
1. L-Aspartate <=> 4-Phospho-L-aspartate. Reaction R00480 (thrA, LU699_02680), as in step 1 of module M00018.
2. 4-Phospho-L-aspartate <=> L-Aspartate 4-semialdehyde. Reaction R02291 (LU699_14470), as in step 2 of module M00018.
3. L-Aspartate 4-semialdehyde <=> (2S,4S)-4-Hydroxy-2,3,4,5-tetrahydrodipicolinate. L-Aspartate 4-semialdehyde + Pyruvate <=> (2S,4S)-4-Hydroxy-2,3,4,5-tetrahydrodipicolinate + H2O (R10147, EC 4.3.3.7). Catalysed by 4-hydroxy-tetrahydrodipicolinate synthase: dapA (LU699_14280).
4. (2S,4S)-4-Hydroxy-2,3,4,5-tetrahydrodipicolinate <=> 2,3,4,5-Tetrahydrodipicolinate. 2,3,4,5-Tetrahydrodipicolinate + NAD+ + H2O <=> (2S,4S)-4-Hydroxy-2,3,4,5-tetrahydrodipicolinate + NADH + H+ (R04198, EC 1.17.1.8). Catalysed by 4-hydroxy-tetrahydrodipicolinate reductase: dapB (LU699_17165). Alternatively: 2,3,4,5-Tetrahydrodipicolinate + NADP+ + H2O <=> (2S,4S)-4-Hydroxy-2,3,4,5-tetrahydrodipicolinate + NADPH + H+ (R04199, EC 1.17.1.8). Catalysed by 4-hydroxy-tetrahydrodipicolinate reductase: dapB.
5. 2,3,4,5-Tetrahydrodipicolinate <=> LL-2,6-Diaminoheptanedioate. Reaction R07613. No gene is listed for this step.
6. LL-2,6-Diaminoheptanedioate <=> meso-2,6-Diaminoheptanedioate (R02735, EC 5.1.1.7). Catalysed by diaminopimelate epimerase: dapF (LU699_06060).
7. meso-2,6-Diaminoheptanedioate <=> L-Lysine. meso-2,6-Diaminoheptanedioate <=> L-Lysine + CO2 (R00451, EC 4.1.1.20). Catalysed by bifunctional diaminopimelate decarboxylase / aspartate kinase: LU699_02680.

Ubiquinone biosynthesis, prokaryotes, chorismate (+ polyprenyl-PP) => ubiquinol (module M00117, partly present)
1. Chorismate <=> 4-Hydroxybenzoate. 4-Hydroxybenzoate + Pyruvate <=> Chorismate (R01302, EC 4.1.3.40). Catalysed by chorismate lyase / 3-hydroxybenzoate synthase: LU699_06485.
2. 4-Hydroxybenzoate + all-trans-Polyprenyl diphosphate <=> 4-Hydroxy-3-polyprenylbenzoate. all-trans-Polyprenyl diphosphate + 4-Hydroxybenzoate <=> 4-Hydroxy-3-polyprenylbenzoate + Diphosphate (R05000, EC 2.5.1.39). Catalysed by 4-hydroxybenzoate polyprenyltransferase: ubiA (LU699_09595).
3. 4-Hydroxy-3-polyprenylbenzoate <=> 2-Polyprenylphenol. Reaction R04985. No gene is listed for this step.
4. 2-Polyprenylphenol <=> 2-Polyprenyl-6-hydroxyphenol. Reaction R08768. No gene is listed for this step.
5. 2-Polyprenyl-6-hydroxyphenol <=> 2-Polyprenyl-6-methoxyphenol. 2-Polyprenyl-6-hydroxyphenol + S-Adenosyl-L-methionine <=> 2-Polyprenyl-6-methoxyphenol + S-Adenosyl-L-homocysteine (R08769, EC 2.1.1.222). Catalysed by 2-polyprenyl-6-hydroxyphenyl methylase / 3-demethylubiquinone-9 3-methyltransferase: ubiG (LU699_17265).
6. 2-Polyprenyl-6-methoxyphenol <=> 2-Methoxy-6-all-trans-polyprenyl-1,4-benzoquinol. 2-Polyprenyl-6-methoxyphenol + Oxygen <=> 2-Methoxy-6-all-trans-polyprenyl-1,4-benzoquinol + H2O (R12658, EC 1.14.13.-). Catalysed by 2-octaprenyl-6-methoxyphenol hydroxylase: ubiH (LU699_04130).
7. 2-Methoxy-6-all-trans-polyprenyl-1,4-benzoquinol <=> 5-Methoxy-2-methyl-3-(all-trans-polyprenyl)benzene-1,4-diol. S-Adenosyl-L-methionine + 2-Methoxy-6-all-trans-polyprenyl-1,4-benzoquinol <=> S-Adenosyl-L-homocysteine + 5-Methoxy-2-methyl-3-(all-trans-polyprenyl)benzene-1,4-diol (R09737, EC 2.1.1.201). Catalysed by demethylmenaquinone methyltransferase / 2-methoxy-6-polyprenyl-1,4-benzoquinol methylase: ubiE (LU699_05985).
8. 5-Methoxy-2-methyl-3-(all-trans-polyprenyl)benzene-1,4-diol <=> 3-Demethylubiquinol. 5-Methoxy-2-methyl-3-(all-trans-polyprenyl)benzene-1,4-diol + Reduced acceptor + Oxygen <=> 3-Demethylubiquinol + Acceptor + H2O (R12067, EC 1.14.99.60). Catalysed by 3-demethoxyubiquinol 3-hydroxylase: LU699_04125; 3-demethoxyubiquinol 3-hydroxylase: coq7 (LU699_11835).
9. 3-Demethylubiquinol <=> Ubiquinol. S-Adenosyl-L-methionine + 3-Demethylubiquinol <=> S-Adenosyl-L-homocysteine + Ubiquinol (R12657, EC 2.1.1.64). Catalysed by 2-polyprenyl-6-hydroxyphenyl methylase / 3-demethylubiquinone-9 3-methyltransferase: ubiG.

Tryptophan biosynthesis, chorismate => tryptophan (module M00023, partly present)
1. Chorismate <=> Anthranilate. Chorismate + Ammonia <=> Anthranilate + Pyruvate + H2O (R00985, EC 4.1.3.27). Catalysed by anthranilate synthase component I: trpE (LU699_11785); anthranilate synthase component II: LU699_11790. Alternatively: Chorismate + L-Glutamine <=> Anthranilate + Pyruvate + L-Glutamate (R00986, EC 4.1.3.27). Catalysed by anthranilate synthase component I: trpE; anthranilate synthase component II: LU699_11790.
2. Anthranilate <=> N-(5-Phospho-D-ribosyl)anthranilate. N-(5-Phospho-D-ribosyl)anthranilate + Diphosphate <=> Anthranilate + 5-Phospho-alpha-D-ribose 1-diphosphate (R01073, EC 2.4.2.18). Catalysed by anthranilate phosphoribosyltransferase: trpD (LU699_11795).
3. N-(5-Phospho-D-ribosyl)anthranilate <=> 1-(2-Carboxyphenylamino)-1-deoxy-D-ribulose 5-phosphate (R03509, EC 5.3.1.24). Catalysed by phosphoribosylanthranilate isomerase: LU699_14485.
4. 1-(2-Carboxyphenylamino)-1-deoxy-D-ribulose 5-phosphate <=> Indoleglycerol phosphate. Reaction R03508. No gene is listed for this step.
5. Indoleglycerol phosphate <=> L-Tryptophan. L-Serine + Indoleglycerol phosphate <=> L-Tryptophan + D-Glyceraldehyde 3-phosphate + H2O (R02722, EC 4.2.1.20). Catalysed by tryptophan synthase alpha chain: trpA (LU699_14500); tryptophan synthase beta chain: trpB (LU699_14495).

Ornithine-ammonia cycle (module M00978, partly present)
1. Ammonia <=> L-Glutamine. ATP + L-Glutamate + Ammonia <=> ADP + Orthophosphate + L-Glutamine (R00253, EC 6.3.1.2). Catalysed by glutamine synthetase: glnA (LU699_09025).
2. L-Glutamine <=> Carbamoyl phosphate. 2 ATP + L-Glutamine + HCO3- + H2O <=> 2 ADP + Orthophosphate + L-Glutamate + Carbamoyl phosphate (R00575, EC 6.3.5.5). Catalysed by carbamoyl-phosphate synthase large subunit: carB (LU699_17175); carbamoyl-phosphate synthase small subunit: carA (LU699_17170).
3. Carbamoyl phosphate <=> L-Citrulline. Reaction R01398. No gene is listed for this step.
4. L-Citrulline <=> N-(L-Arginino)succinate. ATP + L-Citrulline + L-Aspartate <=> AMP + Diphosphate + N-(L-Arginino)succinate (R01954, EC 6.3.4.5). Catalysed by argininosuccinate synthase: LU699_15735.
5. N-(L-Arginino)succinate <=> L-Arginine. N-(L-Arginino)succinate <=> Fumarate + L-Arginine (R01086, EC 4.3.2.1). Catalysed by argininosuccinate lyase: argH (LU699_15760).
6. L-Arginine <=> CO2 + Ammonia. Reaction R13308. No gene is listed for this step.

C10-C20 isoprenoid biosynthesis, bacteria (module M00364, partly present)
1. Dimethylallyl diphosphate + Isopentenyl diphosphate <=> Geranyl diphosphate. Dimethylallyl diphosphate + Isopentenyl diphosphate <=> Diphosphate + Geranyl diphosphate (R01658, EC 2.5.1.1). Catalysed by farnesyl diphosphate synthase: LU699_02070.
2. Geranyl diphosphate + Isopentenyl diphosphate <=> trans,trans-Farnesyl diphosphate. Geranyl diphosphate + Isopentenyl diphosphate <=> Diphosphate + trans,trans-Farnesyl diphosphate (R02003, EC 2.5.1.10). Catalysed by farnesyl diphosphate synthase: LU699_02070.
3. trans,trans-Farnesyl diphosphate + Isopentenyl diphosphate <=> Geranylgeranyl diphosphate. Reaction R02061. No gene is listed for this step.

Further reactions
3-Oxo-OPC8-CoA <=> OPC6-CoA. OPC6-CoA + Acetyl-CoA <=> CoA + 3-Oxo-OPC8-CoA (R07891, EC 2.3.1.16). Catalysed by acetyl-CoA acyltransferase: LU699_17330.
3-Oxo-OPC6-CoA <=> OPC4-CoA. OPC4-CoA + Acetyl-CoA <=> CoA + 3-Oxo-OPC6-CoA (R07895, EC 2.3.1.16). Catalysed by acetyl-CoA acyltransferase: LU699_17330.
3-Oxo-OPC4-CoA <=> (+)-7-Isojasmonic acid CoA. (+)-7-Isojasmonic acid CoA + Acetyl-CoA <=> CoA + 3-Oxo-OPC4-CoA (R07899, EC 2.3.1.16). Catalysed by acetyl-CoA acyltransferase: LU699_17330.
Acetyl-CoA <=> Acetoacetyl-CoA. 2 Acetyl-CoA <=> CoA + Acetoacetyl-CoA (R00238, EC 2.3.1.16, 2.3.1.9). Catalysed by acetyl-CoA C-acetyltransferase: LU699_07800, LU699_16510; acetyl-CoA acyltransferase: LU699_17330.
(S)-3-Hydroxy-3-methylglutaryl-CoA <=> (R)-Mevalonate. (R)-Mevalonate + CoA + 2 NAD+ <=> (S)-3-Hydroxy-3-methylglutaryl-CoA + 2 NADH + 2 H+ (R02081, EC 1.1.1.88). Catalysed by hydroxymethylglutaryl-CoA reductase: LU699_17870.
Chorismate <=> Isochorismate (R01717, EC 5.4.4.2). Catalysed by isochorismate synthase: LU699_02475.
1,4-Dihydroxy-2-naphthoyl-CoA <=> 1,4-Dihydroxy-2-naphthoate. 1,4-Dihydroxy-2-naphthoyl-CoA + H2O <=> 1,4-Dihydroxy-2-naphthoate + CoA (R07262, EC 3.1.2.28). Catalysed by 1,4-dihydroxy-2-naphthoyl-CoA hydrolase: LU699_09230.
2-Phosphoglycolate <=> Glycolate. 2-Phosphoglycolate + H2O <=> Glycolate + Orthophosphate (R01334, EC 3.1.3.18). Catalysed by phosphoglycolate phosphatase: gph (LU699_10480), LU699_12865.
Hydrogen peroxide <=> Oxygen. 2 Hydrogen peroxide <=> Oxygen + 2 H2O (R00009, EC 1.11.1.6). Catalysed by catalase: LU699_08630, LU699_09810.
Glycine <=> L-Serine. 5,10-Methylenetetrahydrofolate + Glycine + H2O <=> Tetrahydrofolate + L-Serine (R00945, EC 2.1.2.1). Catalysed by glycine hydroxymethyltransferase: LU699_04845.
Hydroxypyruvate <=> D-Glycerate. D-Glycerate + NAD+ <=> Hydroxypyruvate + NADH + H+ (R01388, EC 1.1.1.81). Catalysed by glyoxylate/hydroxypyruvate/2-ketogluconate reductase: LU699_14465.
Hydroxypyruvate <=> D-Glycerate. D-Glycerate + NADP+ <=> Hydroxypyruvate + NADPH + H+ (R01392, EC 1.1.1.79, 1.1.1.81). Catalysed by glyoxylate/hydroxypyruvate/2-ketogluconate reductase: LU699_14465.
D-Glycerate <=> 3-Phospho-D-glycerate. ATP + D-Glycerate <=> ADP + 3-Phospho-D-glycerate (R01514, EC 2.7.1.31). Catalysed by D-glycerate 3-kinase: LU699_13655.
Glycine <=> Ammonia. Glycine + Tetrahydrofolate + NAD+ <=> 5,10-Methylenetetrahydrofolate + Ammonia + CO2 + NADH + H+ (R01221, EC 1.4.1.27). Catalysed by glycine cleavage system P protein (glycine dehydrogenase): gcvP (LU699_01960); dihydrolipoyl dehydrogenase: lpdA (LU699_00980), lpdA (LU699_11215), lpdA (LU699_17770); glycine cleavage system T protein (aminomethyltransferase): gcvT (LU699_13405); glycine cleavage system H protein: gcvH (LU699_13410).
Demethylmenaquinol <=> Menaquinol. Demethylmenaquinol + S-Adenosyl-L-methionine <=> Menaquinol + S-Adenosyl-L-homocysteine (R09736, EC 2.1.1.163). Catalysed by demethylmenaquinone methyltransferase / 2-methoxy-6-polyprenyl-1,4-benzoquinol methylase: ubiE.
D-Fructose 6-phosphate <=> D-Mannose 6-phosphate. D-Mannose 6-phosphate <=> D-Fructose 6-phosphate (R00772, EC 5.3.1.8). Catalysed by mannose-1-phosphate guanylyltransferase / mannose-6-phosphate isomerase: LU699_11970.
D-Mannose 6-phosphate <=> D-Mannose 1-phosphate (R01818, EC 5.4.2.8). Catalysed by phosphomannomutase / phosphoglucomutase: LU699_08410, LU699_11975.
D-Mannose 1-phosphate <=> GDP-mannose. GTP + D-Mannose 1-phosphate <=> Diphosphate + GDP-mannose (R00885, EC 2.7.7.13). Catalysed by mannose-1-phosphate guanylyltransferase / mannose-6-phosphate isomerase: LU699_11970.
L-Galactose <=> L-Galactono-1,4-lactone. L-Galactose + NAD+ <=> L-Galactono-1,4-lactone + NADH + H+ (R07675, EC 1.1.1.122). Catalysed by D-threo-aldose 1-dehydrogenase: LU699_07890.
Anthraniloyl-CoA <=> 2-Methylquinolin-4-ol. Anthraniloyl-CoA + 2 Malonyl-CoA <=> 2-Methylquinolin-4-ol + 3 CO2 + 3 CoA (R12049, EC 2.3.1.-). Catalysed by acyl carrier protein: LU699_06475, acpP (LU699_15710).
Indoleglycerol phosphate <=> Indole. Indoleglycerol phosphate <=> Indole + D-Glyceraldehyde 3-phosphate (R02340, EC 4.2.1.20). Catalysed by tryptophan synthase alpha chain: trpA; tryptophan synthase beta chain: trpB.
L-Methionine <=> S-Adenosyl-L-methionine. Orthophosphate + Diphosphate + S-Adenosyl-L-methionine <=> ATP + L-Methionine + H2O (R00177, EC 2.5.1.6). Catalysed by S-adenosylmethionine synthetase: metK (LU699_13330).
L-Tryptophan <=> 7-Chloro-L-tryptophan. L-Tryptophan + FADH2 + Cl- + Oxygen + H+ <=> 7-Chloro-L-tryptophan + FAD + 2 H2O (R09570, EC 1.14.19.9). Catalysed by tryptophan 7-halogenase: LU699_06335, LU699_06350.
Prephenate <=> L-Arogenate. Oxaloacetate + L-Arogenate <=> L-Aspartate + Prephenate (R01731, EC 2.6.1.57). Catalysed by aromatic-amino-acid transaminase: LU699_08975.
L-Arogenate <=> L-Phenylalanine. L-Arogenate <=> L-Phenylalanine + H2O + CO2 (R00691, EC 4.2.1.51). Catalysed by chorismate mutase / prephenate dehydratase: pheA.
O-Acetyl-L-serine + Hydrogen sulfide <=> L-Cysteine. O-Acetyl-L-serine + Hydrogen sulfide <=> L-Cysteine + Acetate (R00897, EC 2.5.1.47). Catalysed by cysteine synthase: LU699_07210.
L-Glutamate + L-Cysteine => gamma-L-Glutamyl-L-cysteine. ATP + L-Glutamate + L-Cysteine <=> ADP + Orthophosphate + gamma-L-Glutamyl-L-cysteine (R00894, EC 6.3.2.2). Catalysed by glutamate---cysteine ligase: LU699_07175.
L-Histidine => Hercynine. L-Histidine + 3 S-Adenosyl-L-methionine + H+ <=> Hercynine + 3 S-Adenosyl-L-homocysteine (R01169, EC 2.1.1.44). Catalysed by L-histidine Nalpha-methyltransferase: egtD (LU699_09410).
trans,trans-Farnesyl diphosphate <=> di-trans,poly-cis-Undecaprenyl diphosphate. trans,trans-Farnesyl diphosphate + 8 Isopentenyl diphosphate <=> di-trans,poly-cis-Undecaprenyl diphosphate + 8 Diphosphate (R06447, EC 2.5.1.31). Catalysed by undecaprenyl diphosphate synthase: uppS (LU699_01990).
trans,trans-Farnesyl diphosphate <=> all-trans-Octaprenyl diphosphate. trans,trans-Farnesyl diphosphate + 5 Isopentenyl diphosphate <=> all-trans-Octaprenyl diphosphate + 5 Diphosphate (R09248, EC 2.5.1.90). Catalysed by octaprenyl-diphosphate synthase: LU699_02660.
Acyl-carrier protein + Malonyl-CoA <=> Malonyl-[acyl-carrier protein]. Malonyl-CoA + Acyl-carrier protein <=> CoA + Malonyl-[acyl-carrier protein] (R01626, EC 2.3.1.39). Catalysed by [acyl-carrier-protein] S-malonyltransferase: fabD (LU699_15700), mdcH (LU699_17600).
Acetyl-CoA <=> Malonyl-CoA. ATP + Acetyl-CoA + HCO3- <=> ADP + Orthophosphate + Malonyl-CoA (R00742, EC 6.4.1.2). Catalysed by acetyl-CoA carboxylase, biotin carboxylase subunit: accC (LU699_05130); acetyl-CoA carboxylase carboxyl transferase subunit alpha: LU699_02045; acetyl-CoA carboxylase carboxyl transferase subunit beta: accD (LU699_14505); acetyl-CoA carboxylase biotin carboxyl carrier protein: accB (LU699_05125).
Acetaldehyde <=> Acetate. Acetaldehyde + NAD+ + H2O <=> Acetate + NADH + H+ (R00710, EC 1.2.1.3). Catalysed by aldehyde dehydrogenase (NAD+): LU699_07600.
Acetate <=> Acetyl-CoA. ATP + Acetate + CoA <=> AMP + Diphosphate + Acetyl-CoA (R00235, EC 6.2.1.1). Catalysed by acetyl-CoA synthetase: acs (LU699_10750).
Propanoyl-CoA + Acetyl-CoA <=> 2-Methylacetoacetyl-CoA. Propanoyl-CoA + Acetyl-CoA <=> CoA + 2-Methylacetoacetyl-CoA (R00927, EC 2.3.1.16). Catalysed by acetyl-CoA acyltransferase: LU699_17330.
